v4.1.2 (Halion1/dFBA-Y.lipo): Arginine biosynthesis
Organism: Yarrowia lipolytica
22 reactions and 15 genes.

- ATP + N-acetyl-L-glutamate -> ADP + N-acetyl-L-gamma-glutamyl phosphate in the mitochondrion. acetylglutamate kinase (EC 1.2.1.38, 2.7.2.8), encoded by YALI0B17666g. KEGG R02649. Reaction included due to orthology and bidirectional BLAST with S. cerevisiae gene, added by getModelFromHomology
- H+ + N-acetyl-L-gamma-glutamyl phosphate + NADPH -> 2-acetamido-5-oxopentanoate + NADP(+) + phosphate in the mitochondrion. N-acetyl-g-glutamyl-phosphate reductase (EC 1.2.1.38, 2.7.2.8), encoded by YALI0B17666g. KEGG R03443. Reaction included due to orthology and bidirectional BLAST with S. cerevisiae gene, added by getModelFromHomology
- 2-acetamido-5-oxopentanoate + L-glutamate -> 2-oxoglutarate + N(2)-acetyl-L-ornithine in the mitochondrion. acteylornithine transaminase (EC 2.6.1.11), encoded by YALI0D22847g. KEGG R02283. Reaction included due to orthology and bidirectional BLAST with S. cerevisiae gene, added by getModelFromHomology
- 2-oxoglutarate + L-alanine <-> L-glutamate + pyruvate in the mitochondrion. L-alanine transaminase (EC 2.6.1.2), encoded by YALI0D06325g. KEGG R00258. Reaction included due to orthology and bidirectional BLAST with S. cerevisiae gene, added by getModelFromHomology
- L-glutamate + oxaloacetate -> 2-oxoglutarate + L-aspartate in the mitochondrion. aspartate transaminase (EC 2.6.1.1), encoded by YALI0B02178g or YALI0F29337g. PMID 1482685. KEGG R00355. Reaction included due to orthology with S. cerevisiae gene
- 2-oxoglutarate + erythro-4-hydroxy-L-glutamic acid -> L-glutamate + 4-hydroxy-2-oxoglutarate in the mitochondrion. L-erythro-4-hydroxyglutamate:2-oxoglutarate aminotransferase (EC 2.6.1.1), encoded by YALI0B02178g or YALI0F29337g. Reaction included due to orthology with S. cerevisiae gene
- acetyl-CoA + L-glutamate -> coenzyme A + H+ + N-acetyl-L-glutamate in the mitochondrion. N-acteylglutamate synthase (EC 2.3.1.1, 2.3.1.35), encoded by YALI0E13057g. KEGG R00259. Reaction included due to bidirectional BLAST with S. cerevisiae gene, added by getModelFromHomology
- L-glutamate + N(2)-acetyl-L-ornithine -> N-acetyl-L-glutamate + ornithine in the mitochondrion. ornithine transacetylase (EC 2.3.1.1, 2.3.1.35), encoded by YALI0E13057g. Reaction included due to bidirectional BLAST with S. cerevisiae gene, added by getModelFromHomology
- 3 H+ + H2O + urea-1-carboxylic acid -> 2 ammonium + 2 carbon dioxide in the cytoplasm. allophanate hydrolase (EC 3.5.1.54, 6.3.4.6), encoded by YALI0B14619g or YALI0E07271g or YALI0E35156g.
- H2O + L-arginine -> ornithine + urea in the cytoplasm. arginase (EC 3.5.3.1), encoded by YALI0E07535g. Reaction included due to orthology and bidirectional BLAST with S. cerevisiae gene, added by getModelFromHomology
- carbamoyl phosphate + ornithine -> H+ + L-citrulline + phosphate in the cytoplasm. ornithine carbamoyltransferase (EC 2.1.3.3), encoded by YALI0D14894g. Reaction included due to orthology and bidirectional BLAST with S. cerevisiae gene, added by getModelFromHomology
- ATP + L-aspartate + L-citrulline <-> (N(omega)-L-arginino)succinic acid + AMP + diphosphate + H+ in the cytoplasm. argininosuccinate synthase (EC 6.3.4.5), no gene assigned. PMID 35347. KEGG R01954. Identified by MENECO to produce biomass components
- (N(omega)-L-arginino)succinic acid <-> fumarate + L-arginine in the cytoplasm. argininosuccinate lyase (EC 4.3.2.1), encoded by YALI0D26367g. KEGG R01086. Reaction included due to orthology and bidirectional BLAST with S. cerevisiae gene, added by getModelFromHomology
- ATP + bicarbonate + urea -> ADP + H+ + phosphate + urea-1-carboxylic acid in the cytoplasm. urea carboxylase (EC 3.5.1.54, 6.3.4.6), encoded by YALI0B14619g or YALI0E07271g or YALI0E35156g. KEGG R00774.
- 2-oxoglutarate + L-aspartate <-> L-glutamate + oxaloacetate in the cytoplasm. aspartate transaminase (EC 2.6.1.1), encoded by YALI0B02178g or YALI0F29337g. PMID 1859361. KEGG R00355. Reaction included due to bidirectional BLAST with S. cerevisiae gene, added by getModelFromHomology
- H2O + L-glutamate + NAD -> 2-oxoglutarate + ammonium + H+ + NADH in the cytoplasm. glutamate dehydrogenase (NAD) (EC 1.4.1.2), encoded by YALI0E09603g. PMID 14554197. Reaction included due to orthology and bidirectional BLAST with S. cerevisiae gene, added by getModelFromHomology
- 2-oxoglutarate + ammonium + H+ + NADPH -> H2O + L-glutamate + NADP(+) in the cytoplasm. glutamate dehydrogenase (NADP) (EC 1.4.1.4), encoded by YALI0F17820g. Reaction included due to orthology and bidirectional BLAST with S. cerevisiae gene, added by getModelFromHomology
- ammonium + ATP + L-glutamate -> ADP + H+ + L-glutamine + phosphate in the cytoplasm. glutamine synthetase (EC 6.3.1.2), encoded by YALI0F00506g. PMID 9611819. Reaction included due to bidirectional BLAST with S. cerevisiae gene, added by getModelFromHomology
- 2-oxoglutarate + erythro-4-hydroxy-L-glutamic acid -> L-glutamate + 4-hydroxy-2-oxoglutarate in the cytoplasm. L-erythro-4-hydroxyglutamate:2-oxoglutarate aminotransferase (EC 2.6.1.1), encoded by YALI0B02178g or YALI0F29337g. Reaction included due to bidirectional BLAST with S. cerevisiae gene, added by getModelFromHomology
- 2-oxoglutarate + L-aspartate <-> L-glutamate + oxaloacetate in the peroxisome. aspartate transaminase (EC 2.6.1.1), encoded by YALI0B02178g or YALI0F29337g. PMID 9288922. KEGG R00355. Reaction included due to bidirectional BLAST with S. cerevisiae gene, added by getModelFromHomology
- 3-(4-hydroxyphenyl)pyruvate + L-glutamate -> 2-oxoglutarate + L-tyrosine in the peroxisome. tyrosine transaminase (EC 2.6.1.1), encoded by YALI0B02178g or YALI0F29337g. KEGG R00734. Reaction included due to bidirectional BLAST with S. cerevisiae gene, added by getModelFromHomology
- 2-oxoglutarate + erythro-4-hydroxy-L-glutamic acid -> 4-hydroxy-2-oxoglutarate + L-glutamate in the peroxisome. L-erythro-4-hydroxyglutamate:2-oxoglutarate aminotransferase (EC 2.6.1.1), encoded by YALI0B02178g or YALI0F29337g. Reaction included due to bidirectional BLAST with S. cerevisiae gene, added by getModelFromHomology